Organism: Bos taurus
Category: Metabolite Pathway / Metabolic
Propagated by homology from SMP0024130

Description:
A triglyceride (TG, triacylglycerol, TAG, or triacylglyceride) is an ester derived from glycerol and three fatty acids. Triglycerides are the main constituents of body fat in humans and other animals, as well as vegetable fat. They are also present in the blood to enable the bidirectional transference of adipose fat and blood glucose from the liver, and are a major component of human skin oils. (Wikipedia) De novo biosynthesis of triglycerides is also known as the phosphatidic acid pathway, and it is mainly associated with the liver and adipose tissue. All membrane-localized enzymes are coloured dark green in the image. First, dihydroxyacetone phosphate (or glycerone phosphate) from glycolysis is used by the cytosolic enzyme glycerol-3-phosphate dehydrogenase [NAD(+)] to synthesize sn-glycerol 3-phosphate. Second, the mitochondrial outer membrane enzyme glycerol-3-phosphate acyltransferase esterifies an acyl-group to the sn-1 position of sn-glycerol 3-phosphate to form 1-acyl-sn-glycerol 3-phosphate (lysophosphatidic acid or LPA). The next three steps are localized to the endoplasmic reticulum membrane. The enzyme 1-acyl-sn-glycerol-3-phosphate acyltransferase converts LPA into phosphatidic acid (1,2-diacyl-sn-glycerol 3-phosphate) by esterifying an acyl-group to the sn-2 position of the glycerol backbone. Next, magnesium-dependent phosphatidate phosphatase catalyzes the conversion of phosphatidic acid into diacylglycerol. Last, the enzyme diacylglycerol O-acyltransferase synthesizes triacylglycerol from diacylglycerol and a fatty acyl-CoA.

Proteins:
Glycerol-3-phosphate dehydrogenase [NAD(+)], cytoplasmic (GPD1, Q5EA88)

Metabolites:
Adrenoyl-CoA; Coenzyme A; DG(18:2(9Z,12Z)/14:0/0:0); Dihydroxyacetone phosphate; Glycerol 3-phosphate; Hydrogen Ion; Linoleoyl-CoA; LysoPA(18:2(9Z,12Z)/0:0); NAD; NADH; PA(18:2(9Z,12Z)/14:0); Phosphate; Tetradecanoyl-CoA ; TG(18:2(9Z,12Z)/14:0/22:4(7Z,10Z,13Z,16Z)); Water

Reactions among these elements:
1. Dihydroxyacetone phosphate + NADH => Glycerol 3-phosphate + NAD; catalysed by Glycerol-3-phosphate dehydrogenase [NAD(+)], cytoplasmic (GPD1)
2. Linoleoyl-CoA + Glycerol 3-phosphate => Coenzyme A + LysoPA(18:2(9Z,12Z)/0:0); catalysed by Glycerol-3-phosphate acyltransferase (GNPAT), glycerol-3-phosphate acyltransferase
3. LysoPA(18:2(9Z,12Z)/0:0) + Tetradecanoyl-CoA  => Coenzyme A + PA(18:2(9Z,12Z)/14:0); catalysed by 1-Acyl-sn-glycerol-3-phosphate acyltransferase
4. PA(18:2(9Z,12Z)/14:0) + Water => DG(18:2(9Z,12Z)/14:0/0:0) + Phosphate; catalysed by Phosphatidate phosphatase
5. DG(18:2(9Z,12Z)/14:0/0:0) + Adrenoyl-CoA => TG(18:2(9Z,12Z)/14:0/22:4(7Z,10Z,13Z,16Z)) + Coenzyme A; catalysed by Diacylglycerol O-acyltransferase

References:
PMID 16305752, PMID 16276094, PMID 11860120, PMID 19393038, PMID 11827942, PMID 12077321

Pathway: De Novo Triacylglycerol Biosynthesis TG(18:2(9Z,12Z)/14:0/22:4(7Z,10Z,13Z,16Z)) (SMP0156631)